Citrate cycle (TCA cycle) in an organism or community that the file does not name
Subsystem of bin6.mdl (vicru93/Community-scale-metabolic-modelling-in-AD), a genome-scale metabolic model of an organism or community that the file does not name. It holds 3 reactions and 8 genes.
The model file names no subsystems; reactions are grouped by the subsystem or pathway that their identifiers have in BiGG, VMH, KEGG or MetaCyc, so a group may be only a fragment of its pathway.

reaction | equation | compartment | EC | gene rule | PMID
rxn00799_c0: (S)-malate hydro-lyase (fumarate-forming) | L-Malate <=> H2O + Fumarate | cytosol | 4.2.1.2 | bin6_SPAdes_re-assembly_contigs.fa_assembly.RAST.CDS.445 or bin6_SPAdes_re-assembly_contigs.fa_assembly.RAST.CDS.446 | -
rxn00505_c0: Isocitrate:NAD+ oxidoreductase (decarboxylating) | NAD + Isocitrate => NADH + CO2 + 2-Oxoglutarate | cytosol | 1.1.1.286, 1.1.1.41 | - | -
rxn14048_c0: 2-oxoglutarate:ferredoxin oxidoreductase (decarboxylating) | CoA + 2-Oxoglutarate + 2 Oxidizedferredoxin => CO2 + H+ + Succinyl-CoA + 2 Reducedferredoxin | cytosol | 1.2.7.3 | bin6_SPAdes_re-assembly_contigs.fa_assembly.RAST.CDS.1296 and bin6_SPAdes_re-assembly_contigs.fa_assembly.RAST.CDS.243 and bin6_SPAdes_re-assembly_contigs.fa_assembly.RAST.CDS.241 and bin6_SPAdes_re-assembly_contigs.fa_assembly.RAST.CDS.1297 and bin6_SPAdes_re-assembly_contigs.fa_assembly.RAST.CDS.244 and bin6_SPAdes_re-assembly_contigs.fa_assembly.RAST.CDS.242 | -

Genes: bin6_SPAdes_re-assembly_contigs.fa_assembly.RAST.CDS.445, bin6_SPAdes_re-assembly_contigs.fa_assembly.RAST.CDS.446, bin6_SPAdes_re-assembly_contigs.fa_assembly.RAST.CDS.1296, bin6_SPAdes_re-assembly_contigs.fa_assembly.RAST.CDS.243, bin6_SPAdes_re-assembly_contigs.fa_assembly.RAST.CDS.241, bin6_SPAdes_re-assembly_contigs.fa_assembly.RAST.CDS.1297, bin6_SPAdes_re-assembly_contigs.fa_assembly.RAST.CDS.244, bin6_SPAdes_re-assembly_contigs.fa_assembly.RAST.CDS.242